32019.101 (emmamglass/Bacterial_Pathogens_GENRE_Database): Amino sugar and nucleotide sugar metabolism
Organism: Campylobacter fetus subsp. fetus
18 reactions and 18 genes.
The model file names no subsystems; reactions are grouped by the subsystem or pathway that their identifiers have in BiGG, VMH, KEGG or MetaCyc, so a group may be only a fragment of its pathway.
The model names genes by KEGG entries, such as simp:C6571_06295. These are probably homologs, not this organism's own genes.

1. CDP-4-dehydro-3,6-dideoxy-D-glucose:NAD+ 3-oxydoreductase, EC 1.17.1.1
   CDP-4-dehydro-3,6-dideoxy-D-glucose + H2O + NAD <-> CDP-4-dehydro-6-deoxy-D-glucose + NADH + H+  (cytosol)
   Genes: simp:C6571_06295

2. CDP-4-dehydro-3,6-dideoxy-D-glucose:NADP+ 3-oxydoreductase, EC 1.17.1.1
   H2O + NADP + CDP-4-dehydro-3,6-dideoxy-D-glucose <-> NADPH + H+ + CDP-4-dehydro-6-deoxy-D-glucose  (cytosol)
   Genes: simp:C6571_06295

3. phosphoenolpyruvate:2,4-bis(acetylamino)-2,4,6-trideoxy-beta-L-altropyranose transferase (phosphate-hydrolysing, 2,7-acetylamino-transfering, 2-carboxy-2-oxoethyl-forming), EC 2.5.1.97
   2,4-Bis(acetamido)-2,4,6-trideoxy-beta-L-altropyranose + H2O + Phosphoenolpyruvate -> 5,7-Bis(acetylamino)-3,5,7,9-tetradeoxy-L-glycero-alpha-L-manno-2-nonulopyranosonic acid + Phosphate  (cytosol)
   Genes: cff:CFF8240_1556

4. CTP:pseudaminate cytidylyltransferase, EC 2.7.7.81
   CTP + 5,7-Bis(acetylamino)-3,5,7,9-tetradeoxy-L-glycero-alpha-L-manno-2-nonulopyranosonic acid -> CMP-5,7-diacetamido-3,5,7,9-tetradeoxy-L-glycero-alpha-L-manno-non-2-ulopyranosonate + PPi + H+  (cytosol)
   Genes: cft:CFF04554_1560

5. UDP-N-acetylmuramate:NADP+ oxidoreductase, EC 1.1.1.158, 1.3.1.98
   UDP-MurNAc + NADP <-> NADPH + H+ + UDP-N-acetylglucosamine enolpyruvate  (cytosol)
   Genes: cff:CFF8240_0204

6. UDP-N-acetylmuramate:NADP+ oxidoreductase, EC 1.1.1.158, 1.3.1.98
   UDP-MurNAc + NAD <-> NADH + H+ + UDP-N-acetylglucosamine enolpyruvate  (cytosol)
   Genes: cff:CFF8240_0204

7. chitobiose N-acetylglucosaminohydrolase, EC 3.2.1.52
   Chitobiose + H2O <-> 2 N-Acetyl-beta-D-glucosamine  (cytosol)
   Genes: gdj:Gdia_1396 or cff:CFF8240_0777

8. acetyl-CoA:UDP-4-amino-4,6-dideoxy-N-acetyl-beta-L-altrosamine 4-N-acetyltransferase, EC 2.3.1.-, 2.3.1.202
   Acetyl-CoA + UDP-2-acetamido-4-amino-2,4,6-trideoxy-beta-L-altrose -> UDP-2,4-bis(acetamido)-2,4,6-trideoxy-beta-L-altropyranose + CoA + H+  (cytosol)
   Genes: cff:CFF8240_1634

9. rxn04703, EC 1.1.1.-
   UDP-N-acetyl-D-galactosamine + H2O + 2 NAD <-> UDP-N-acetyl-D-galactosaminuronic acid + 2 NADH + 3 H+  (cytosol)
   Genes: cff:CFF8240_1397

10. [1,4-(N-Acetyl-beta-D-glucosaminyl)]n glycanohydrolase, EC 3.2.1.14
   H2O <-> N-Acetyl-D-glucosaminide  (cytosol)
   Genes: roc:HF520_08005

11. [1,4-(N-Acetyl-beta-D-glucosaminyl)]n glycanohydrolase, EC 3.2.1.14
   H2O -> N-Acetyl-beta-D-glucosamine  (cytosol)
   Genes: roc:HF520_08005

12. Phosphoglucosamine Mutase, EC 5.4.2.10
   D-Glucosamine phosphate <-> D-Glucosamine1-phosphate  (cytosol)
   Genes: cff:CFF8240_1717

13. Glucosamine-1-Phosphate N-Acetyltransferase, EC 2.3.1.157
   D-Glucosamine1-phosphate + Acetyl-CoA -> CoA + H+ + N-Acetyl-D-glucosamine1-phosphate  (cytosol)
   Genes: cft:CFF04554_0760

14. Udp-N-Acetylglucosamine Diphosphorylase, EC 2.7.7.23
   N-Acetyl-D-glucosamine1-phosphate + UTP <-> PPi + UDP-N-acetylglucosamine  (cytosol)
   Genes: cft:CFF04554_0760

15. Phosphoenolpyruvate:Udp-N-Acetyl-D-Glucosamine 1-Carboxyvinyl-Transferase, EC 2.5.1.7
   UDP-N-acetylglucosamine + Phosphoenolpyruvate -> UDP-N-acetylglucosamine enolpyruvate + Phosphate  (cytosol)
   Genes: cff:CFF8240_0888

16. Udp-N-Acetylglucosamine Hydro-Lyase (Inverting; Udp-2-Acetamido-2,6-Dideoxy-Beta-L-Arabino-Hexos-4-Ulose-Forming), EC 4.2.1.115
   UDP-N-acetylglucosamine -> UDP-2-acetamido-2,6-dideoxy-beta-L-arabino-4-hexulose + H2O  (cytosol)
   Genes: cff:CFF8240_1633 or gtk:GT3570_15280

17. Udp-4-Amino-4,6-Dideoxy-N-Acetyl-Beta-L-Altrosamine:2-Oxoglutarate Aminotransferase, EC 2.6.1.92
   UDP-2-acetamido-4-amino-2,4,6-trideoxy-beta-L-altrose + 2-Oxoglutarate <-> L-Glutamate + UDP-2-acetamido-2,6-dideoxy-beta-L-arabino-4-hexulose  (cytosol)
   Genes: cff:CFF8240_1567 or metf:CFE53_01745

18. rxn07474, EC 2.6.1.87, 2.6.1.92
   UDP-L-Ara4O + L-Glutamate <-> UDP-L-Ara4N + 2-Oxoglutarate  (cytosol)
   Genes: nsa:Nitsa_0395 or hpak:JT17_03390